A KEGG organism pathway
Organism: Chlamydia trachomatis G/11074 (Prokaryotes > Bacteria > Chlamydiota > Chlamydia)
Derived from the reference map by orthology, which does not show that the pathway is active here.

Reaction sequence 1:
1. UMP <=> UDP. ATP + UMP <=> ADP + UDP (R00158, EC 2.7.4.22). Catalysed by uridylate kinase: pyrH (G11074_03580).
2. UDP <=> UTP. ATP + UDP <=> ADP + UTP (R00156, EC 2.7.4.6). Catalysed by nucleoside-diphosphate kinase: ndk (G11074_02635).
3. UTP => CTP. ATP + UTP + Ammonia <=> ADP + Orthophosphate + CTP (R00571, EC 6.3.4.2). Catalysed by CTP synthase: pyrG (G11074_00945). Alternatively: ATP + UTP + L-Glutamine + H2O <=> ADP + Orthophosphate + CTP + L-Glutamate (R00573, EC 6.3.4.2). Catalysed by CTP synthase: pyrG.
4. CTP <=> CDP. ATP + CDP <=> ADP + CTP (R00570, EC 2.7.4.6). Catalysed by nucleoside-diphosphate kinase: ndk.

Reaction sequence 2:
1. ADP => dADP. dADP + Thioredoxin disulfide + H2O <=> Thioredoxin + ADP (R02017, EC 1.17.4.1). Catalysed by ribonucleoside-diphosphate reductase alpha chain: G11074_04390; ribonucleoside-diphosphate reductase beta chain: G11074_04395.
2. dADP => dATP. ATP + dADP <=> ADP + dATP (R01137, EC 2.7.4.6). Catalysed by nucleoside-diphosphate kinase: ndk.
3. New starting compound: GDP => dGDP. dGDP + Thioredoxin disulfide + H2O <=> GDP + Thioredoxin (R02019, EC 1.17.4.1). Catalysed by ribonucleoside-diphosphate reductase alpha chain: G11074_04390; ribonucleoside-diphosphate reductase beta chain: G11074_04395.
4. dGDP => dGTP. ATP + dGDP <=> ADP + dGTP (R01857, EC 2.7.4.6). Catalysed by nucleoside-diphosphate kinase: ndk.
5. New starting compound: CDP => dCDP. dCDP + Thioredoxin disulfide + H2O <=> Thioredoxin + CDP (R02024, EC 1.17.4.1). Catalysed by ribonucleoside-diphosphate reductase alpha chain: G11074_04390; ribonucleoside-diphosphate reductase beta chain: G11074_04395.
6. dCDP <=> dCTP. ATP + dCDP <=> ADP + dCTP (R02326, EC 2.7.4.6). Catalysed by nucleoside-diphosphate kinase: ndk.
7. New starting compound: UDP => dUDP. dUDP + Thioredoxin disulfide + H2O <=> Thioredoxin + UDP (R02018, EC 1.17.4.1). Catalysed by ribonucleoside-diphosphate reductase alpha chain: G11074_04390; ribonucleoside-diphosphate reductase beta chain: G11074_04395.
8. dUDP <=> dUTP. ATP + dUDP <=> ADP + dUTP (R02331, EC 2.7.4.6). Catalysed by nucleoside-diphosphate kinase: ndk.

Reaction sequence 3 (genes listed for only part of it):
1. UDP => dUDP. Reaction R02018 (G11074_04390, G11074_04395), as in step 7 of reaction sequence 2.
2. dUDP <=> dUTP. Reaction R02331 (ndk), as in step 8 of reaction sequence 2.
3. dUTP => dUMP. dUTP + H2O <=> dUMP + Diphosphate (R02100, EC 3.6.1.23). Catalysed by dUTP diphosphatase: dut (G11074_01500).
4. dUMP => dTMP. Reaction R02101 or R06613. No gene is listed for this step.
5. dTMP => dTDP. ATP + dTMP <=> ADP + dTDP (R02094, EC 2.7.4.9). Catalysed by dTMP kinase: tmk (G11074_00970).
6. dTDP <=> dTTP. ATP + dTDP <=> ADP + dTTP (R02093, EC 2.7.4.6). Catalysed by nucleoside-diphosphate kinase: ndk.

Further reactions:
UMP => Uridine. UMP + H2O <=> Uridine + Orthophosphate (R00963, EC 3.1.3.5). Catalysed by 5'/3'-nucleotidase: surE (G11074_01120).
dUMP => dUDP. ATP + dUMP <=> ADP + dUDP (R02098, EC 2.7.4.9). Catalysed by dTMP kinase: tmk.
dUMP => Deoxyuridine. dUMP + H2O <=> Deoxyuridine + Orthophosphate (R02102, EC 3.1.3.5). Catalysed by 5'/3'-nucleotidase: surE.
dTMP => Thymidine. dTMP + H2O <=> Thymidine + Orthophosphate (R01569, EC 3.1.3.5). Catalysed by 5'/3'-nucleotidase: surE.
dTTP => dTMP. dTTP + H2O <=> dTMP + Diphosphate (R11323, EC 3.6.1.-). Catalysed by nucleoside triphosphate pyrophosphatase: G11074_01795.
UTP => UMP. UTP + H2O <=> UMP + Diphosphate (R00662, EC 3.6.1.-). Catalysed by nucleoside triphosphate pyrophosphatase: G11074_01795.
CTP => CMP. CTP + H2O <=> CMP + Diphosphate (R00515, EC 3.6.1.-). Catalysed by nucleoside triphosphate pyrophosphatase: G11074_01795.
CMP => Cytidine. CMP + H2O <=> Cytidine + Orthophosphate (R00511, EC 3.1.3.5). Catalysed by 5'/3'-nucleotidase: surE.
CMP <=> CDP. ATP + CMP <=> ADP + CDP (R00512, EC 2.7.4.25). Catalysed by CMP/dCMP kinase: cmk (G11074_02365).
dCMP => Deoxycytidine. dCMP + H2O <=> Deoxycytidine + Orthophosphate (R01664, EC 3.1.3.5). Catalysed by 5'/3'-nucleotidase: surE.
dCMP <=> dCDP. ATP + dCMP <=> ADP + dCDP (R01665, EC 2.7.4.25). Catalysed by CMP/dCMP kinase: cmk.
2'-Deoxy-5-hydroxymethylcytidine-5'-diphosphate => 2'-Deoxy-5-hydroxymethylcytidine-5'-triphosphate. 2'-Deoxy-5-hydroxymethylcytidine-5'-diphosphate + ATP <=> 2'-Deoxy-5-hydroxymethylcytidine-5'-triphosphate + ADP (R00139, EC 2.7.4.6). Catalysed by nucleoside-diphosphate kinase: ndk.
dCTP => dUTP. dCTP + H2O <=> dUTP + Ammonia (R02325, EC 3.5.4.13). Catalysed by dCTP deaminase: dcd (G11074_00205).
3'-UMP => Uridine. 3'-UMP + H2O <=> Uridine + Orthophosphate (R01877, EC 3.1.3.6). Catalysed by 5'/3'-nucleotidase: surE.
3'-CMP => Cytidine. 3'-CMP + H2O <=> Cytidine + Orthophosphate (R02370, EC 3.1.3.6). Catalysed by 5'/3'-nucleotidase: surE.

Name of this pathway: Pyrimidine metabolism - Chlamydia trachomatis G/11074
KEGG pathway ctn00240
Class: Metabolism > Nucleotide metabolism

Modules complete in this genome:
Pyrimidine ribonucleotide biosynthesis, UMP => UDP/UTP,CDP/CTP (M00052)
Deoxyribonucleotide biosynthesis, ADP/GDP/CDP/UDP => dATP/dGTP/dCTP/dUTP (M00053)
